BTH_iAH991_w_gprs_copy (wbryant/incognito): Pentose and glucuronate interconversions
Organism: Bacteroides thetaiotaomicron VPI-5482
3 reactions and 7 genes.
The model file names no subsystems; reactions are grouped by the subsystem or pathway that their identifiers have in BiGG, VMH, KEGG or MetaCyc, so a group may be only a fragment of its pathway.

reaction | equation | compartment | EC | gene rule | PMID
DGC3D2: 2-deoxy-D-gluconate 3-dehydrogenase | NAD+ + 2-Dehydro-3-deoxy-D-gluconate <-> H+ + NADH + 2,5-Diketo-3-deoxy-D-gluconate | cytoplasm | - | BT_3232 or BT_1015 | -
RMK2: Rhamnulokinase | ATP(4-) + L-Xylulose <-> H+ + ADP + L-Xylulose 1-phosphate | cytoplasm | - | BT_3763 | -
UDPGDr: UDPglucoseNAD+ oxidoreductase | H2O + 2 NAD+ + UDPglucose <-> 3 H+ + 2 NADH + UDP-D-glucuronate | cytoplasm | - | BT_0379 or BT_0599 or BT_0829 or BT_1341 | -